Reactions with no subsystem in Komagataella phaffii GS115 (part 1 of 128)
Subsystem of modelPP_SOD (edkerk/pcSecYeastSpecies), a genome-scale metabolic model of Komagataella phaffii GS115. It holds 18082 reactions and 849 genes.

1. formate-tetrahydrofolate ligase (FTHFL2)
   H2O + ATP + 5-Formyltetrahydrofolate → H+ + Phosphate + ADP + 10-Formyltetrahydrofolate  (cytoplasm)

2. N-Formyl-tyrosine synthase (NFORTYRS)
   L-Tyrosine + 10-Formyltetrahydrofolate → H+ + Tetrahydrofolate + N-Formyl-L-tyrosine  (cytoplasm)

3. N-formyltyrosine oxidase (NFTYROX_no_1_fwd)
   H+ + NADPH + 2 N-Formyl-L-tyrosine → NADP + N,N-bisformyl-dityrosine  (cytoplasm)
   Genes: PAS_chr4_0806

4. N-formyltyrosine oxidase (NFTYROX_no_2_fwd)
   H+ + NADPH + 2 N-Formyl-L-tyrosine → NADP + N,N-bisformyl-dityrosine  (cytoplasm)
   Genes: PAS_chr3_0957

5. Cofactor composition (mmol/g DCW) (COF)
   1e-06 NAD+ [cytoplasm] + 1e-06 NADP [cytoplasm] + 1e-06 Reduced glutathione [cytoplasm] + 1e-06 CoA [cytoplasm] + 1e-06 FAD [cytoplasm] + 1e-06 FMN [cytoplasm] + 1e-06 Ubiquinone-6 [mitochondrion] + 1e-06 Protoheme [mitochondrion] + 1e-06 Thiamine [cytoplasm] + 1e-06 Tetrahydrofolate [cytoplasm] + 1e-06 Biotin [cytoplasm] → Cofactors and small molecules [cytoplasm]

6. Biomass composition (g/g) (BIOMASS)
   45 H2O + 45 ATP + 0.062 Lipids + 0.120213 Protein + 0.369 Carbohydrates + 0.066 RNA + 0.0013 DNA + Cofactors and small molecules → 45 H+ + 45 Phosphate + 45 ADP + Biomass  (cytoplasm)

7. Biomass composition 80:20 (g/g) (BIOMASS8020)
   104.7 H2O + 104.7 ATP + 0.088 Lipids + 0.349 Protein + 0.359 Carbohydrates + 0.05 RNA + 0.001 DNA + Cofactors and small molecules → 104.7 H+ + 104.7 Phosphate + 104.7 ADP + Biomass  (cytoplasm) Closed in the default model.

8. Biomass composition 60:40 (g/g) (BIOMASS6040)
   125.65 H2O + 94.71 ATP + 0.065 Lipids + 0.378 Protein + 0.304 Carbohydrates + 0.053 RNA + 0.0015 DNA + Cofactors and small molecules → 94.71 H+ + 94.71 Phosphate + 94.71 ADP + Biomass  (cytoplasm) Closed in the default model.

9. Biomass composition 40:60 (g/g) (BIOMASS4060)
   21.067 H2O + 125.65 ATP + 0.073 Lipids + 0.427 Protein + 0.291 Carbohydrates + 0.045 RNA + 0.0029 DNA + Cofactors and small molecules → 125.65 H+ + 125.65 Phosphate + 125.65 ADP + Biomass  (cytoplasm) Closed in the default model.

10. Biomass composition 80:20 (g/g) (BIOMASS8020b)
   69.79 H2O + 69.79 ATP + 0.016 Lipids + 0.385 Protein + 0.388 Carbohydrates + 0.069 RNA + 0.0013 DNA + Cofactors and small molecules → 69.79 H+ + 69.79 Phosphate + 69.79 ADP + Biomass  (cytoplasm) Closed in the default model.

11. Biomass composition 60:40 (g/g) (BIOMASS6040b)
   90.8 H2O + 90.8 ATP + 0.019 Lipids + 0.421 Protein + 0.371 Carbohydrates + 0.063 RNA + 0.0017 DNA + Cofactors and small molecules → 90.8 H+ + 90.8 Phosphate + 90.8 ADP + Biomass  (cytoplasm) Closed in the default model.

12. Biomass composition 40:60 (g/g) (BIOMASS4060b)
   89.69 H2O + 89.69 ATP + 0.057 Lipids + 0.368 Protein + 0.33 Carbohydrates + 0.065 RNA + 0.0019 DNA + Cofactors and small molecules → 89.69 H+ + 89.69 Phosphate + 89.69 ADP + Biomass  (cytoplasm) Closed in the default model.

13. Biomass composition (g/g)- Glycerol (BIOMASS_glyc)
   70.66 H2O + 70.66 ATP + 0.0248 Lipids + 0.4097 Protein + 0.3589 Carbohydrates + 0.0737 RNA + 0.0019 DNA + Cofactors and small molecules → 70.66 H+ + 70.66 Phosphate + 70.66 ADP + Biomass  (cytoplasm) Closed in the default model.

14. Biomass composition (g/g)- Methanol (BIOMASS_meoh)
   166.771 H2O + 166.771 ATP + 0.0197 Lipids + 0.5023 Protein + 0.2724 Carbohydrates + 0.0649 RNA + 0.0018 DNA + Cofactors and small molecules → 166.771 H+ + 166.771 Phosphate + 166.771 ADP + Biomass  (cytoplasm) Closed in the default model.

15. phosphoribosylaminoimidazolecarboxamide formyltransferase (AICART_no_1_rvs)
   Tetrahydrofolate + 5-Formamido-1-(5-phospho-D-ribosyl)imidazole-4-carboxamide → 10-Formyltetrahydrofolate + 5-Amino-1-(5-Phospho-D-ribosyl)imidazole-4-carboxamide  (cytoplasm)
   Genes: PAS_chr2-1_0660

16. methenyltetrahydrofolate cyclohydrolase (MTHFC_no_1_rvs)
   H+ + 10-Formyltetrahydrofolate → H2O + 5,10-Methenyltetrahydrofolate  (cytoplasm)
   Genes: PAS_chr1-4_0632

17. methenyltetrahydrofolate cyclohydrolase (MTHFC_no_1_fwd)
   H2O + 5,10-Methenyltetrahydrofolate → H+ + 10-Formyltetrahydrofolate  (cytoplasm)
   Genes: PAS_chr1-4_0632

18. phosphoribosylaminoimidazolecarboxamide formyltransferase (AICART_no_1_fwd)
   10-Formyltetrahydrofolate + 5-Amino-1-(5-Phospho-D-ribosyl)imidazole-4-carboxamide → Tetrahydrofolate + 5-Formamido-1-(5-phospho-D-ribosyl)imidazole-4-carboxamide  (cytoplasm)
   Genes: PAS_chr2-1_0660

19. IMP cyclohydrolase (IMPC_no_1_rvs)
   5-Formamido-1-(5-phospho-D-ribosyl)imidazole-4-carboxamide → H2O + IMP  (cytoplasm)
   Genes: PAS_chr2-1_0660

20. adenylosuccinate synthase (ADSS_no_1_fwd)
   IMP + GTP + L-Aspartate → 2 H+ + Phosphate + GDP + N6-(1,2-Dicarboxyethyl)-AMP  (cytoplasm)
   Genes: PAS_chr4_0613

21. adenylsuccinate lyase (ADSL1r_no_1_fwd)
   N6-(1,2-Dicarboxyethyl)-AMP → AMP + Fumarate  (cytoplasm)
   Genes: PAS_chr2-2_0329

22. Fumarate dependent DHORD (DHORDfum_no_1_fwd)
   Fumarate + (S)-Dihydroorotate → Succinate + Orotate  (cytoplasm)
   Genes: PAS_chr2-2_0021

23. orotate phosphoribosyltransferase (ORPT_no_1_rvs)
   5-Phospho-alpha-D-ribose 1-diphosphate + Orotate → Diphosphate + Orotidine 5'-phosphate  (cytoplasm)
   Genes: PAS_chr3_1197

24. orotidine-5'-phosphate decarboxylase (OMPDC_no_1_fwd)
   H+ + Orotidine 5'-phosphate → CO2 + UMP  (cytoplasm)
   Genes: PAS_chr3_0381

25. FAB RNA mmol/g (fabRNA)
   4.352 H2O + 7.46 ATP + 0.673 AMP + 0.728 UMP + 0.961 GMP + 0.782 CMP → 7.46 H+ + 7.46 Phosphate + 7.46 ADP + fabRNA  (cytoplasm)

26. total fab g/g fab (pFAB)
   0.997 fabAA + 0.003 fabRNA + 2.84e-05 fabDNA → fab  (cytoplasm)

27. ROL RNA mmol/g (rolRNA)
   4.342 H2O + 7.444 ATP + 0.977 AMP + 0.716 UMP + 0.808 GMP + 0.601 CMP → 7.444 H+ + 7.444 Phosphate + 7.444 ADP + rolRNA  (cytoplasm) Closed in the default model.

28. total ROL g/g ROL (pROL)
   0.997 rolAA + 0.003 rolRNA + 2.84e-05 rolDNA → rol  (cytoplasm) Closed in the default model.

29. 5'-nucleotidase (UMP) (NTD2_no_1_fwd)
   H2O + UMP → Phosphate + Uridine  (cytoplasm)
   Genes: PAS_chr1-3_0130

30. tRNA-dihydrouridine synthase (TRNADHUS_no_1_fwd)
   H+ + NADPH + Uridine → NADP + 3,4-dihydrouridine  (cytoplasm)
   Genes: PAS_chr1-4_0247

31. tRNA-dihydrouridine synthase (TRNADHUS_no_2_fwd)
   H+ + NADPH + Uridine → NADP + 3,4-dihydrouridine  (cytoplasm)
   Genes: PAS_FragB_0019

32. uridine kinase (ATP:Uridine) (URIK1_no_1_fwd)
   ATP + Uridine → H+ + ADP + UMP  (cytoplasm)
   Genes: PAS_chr2-1_0770

33. RNA composition (mmol/g) - polymerization (RNA_no_1_fwd)
   0.8794 AMP + 0.7618 UMP + 0.7045 GMP + 0.7774 CMP → RNA  (cytoplasm)
   Genes: PAS_chr3_0942 and PAS_chr1-1_0259 and PAS_chr3_0568 and PAS_chr3_0651 and PAS_chr3_0574 and PAS_chr2-2_0431 and PAS_chr2-2_0387 and PAS_chr2-1_0125 and PAS_chr2-1_0554 and PAS_chr4_0826 and PAS_chr1-4_0324 and PAS_chr4_0925 and PAS_chr4_0697 and PAS_chr4_0302 and PAS_chr4_0239 and PAS_chr1-4_0645 and PAS_chr4_0735

34. RNA composition (mmol/g) - polymerization (RNA_no_2_fwd)
   0.8794 AMP + 0.7618 UMP + 0.7045 GMP + 0.7774 CMP → RNA  (cytoplasm)
   Genes: PAS_chr1-4_0359

35. RNA composition (mmol/g) - polymerization (RNA_no_3_fwd)
   0.8794 AMP + 0.7618 UMP + 0.7045 GMP + 0.7774 CMP → RNA  (cytoplasm)
   Genes: PAS_chr2-1_0223

36. RNA composition (mmol/g) - polymerization (RNA_no_4_fwd)
   0.8794 AMP + 0.7618 UMP + 0.7045 GMP + 0.7774 CMP → RNA  (cytoplasm)
   Genes: PAS_chr2-2_0434

37. RNA composition (mmol/g) - polymerization (RNA_no_5_fwd)
   0.8794 AMP + 0.7618 UMP + 0.7045 GMP + 0.7774 CMP → RNA  (cytoplasm)
   Genes: PAS_chr2-2_0309

38. RNA composition (mmol/g) - polymerization (RNA_no_6_fwd)
   0.8794 AMP + 0.7618 UMP + 0.7045 GMP + 0.7774 CMP → RNA  (cytoplasm)
   Genes: PAS_chr2-2_0104

39. RNA composition (mmol/g) - polymerization (RNA_no_7_fwd)
   0.8794 AMP + 0.7618 UMP + 0.7045 GMP + 0.7774 CMP → RNA  (cytoplasm)
   Genes: PAS_chr3_0157

40. RNA composition (mmol/g) - polymerization (RNA_no_8_fwd)
   0.8794 AMP + 0.7618 UMP + 0.7045 GMP + 0.7774 CMP → RNA  (cytoplasm)
   Genes: PAS_chr3_0244

41. RNA composition (mmol/g) - polymerization (RNA_no_9_fwd)
   0.8794 AMP + 0.7618 UMP + 0.7045 GMP + 0.7774 CMP → RNA  (cytoplasm)
   Genes: PAS_chr3_0244

42. RNA composition (mmol/g) - polymerization (RNA_no_10_fwd)
   0.8794 AMP + 0.7618 UMP + 0.7045 GMP + 0.7774 CMP → RNA  (cytoplasm)
   Genes: PAS_chr3_0707

43. RNA composition (mmol/g) - polymerization (RNA_no_11_fwd)
   0.8794 AMP + 0.7618 UMP + 0.7045 GMP + 0.7774 CMP → RNA  (cytoplasm)
   Genes: PAS_chr4_0344

44. RNA composition (mmol/g) - polymerization (RNA_no_12_fwd)
   0.8794 AMP + 0.7618 UMP + 0.7045 GMP + 0.7774 CMP → RNA  (cytoplasm)
   Genes: PAS_chr4_0906

45. UMP kinase (UMPK_no_1_fwd)
   ATP + UMP → ADP + UDP  (cytoplasm)
   Genes: PAS_chr2-1_0543

46. uridine kinase (GTP:Uridine) (URIK2_no_1_fwd)
   GTP + Uridine → H+ + UMP + GDP  (cytoplasm)
   Genes: PAS_chr2-1_0770

47. orotate phosphoribosyltransferase (ORPT_no_1_fwd)
   Diphosphate + Orotidine 5'-phosphate → 5-Phospho-alpha-D-ribose 1-diphosphate + Orotate  (cytoplasm)
   Genes: PAS_chr3_1197

48. xanthine phosphoribosyltransferase (XPPT_no_1_fwd)
   5-Phospho-alpha-D-ribose 1-diphosphate + Xanthine → Diphosphate + Xanthosine 5'-phosphate  (cytoplasm)
   Genes: PAS_chr2-1_0681

49. GMP synthase (GMPS2_no_1_fwd)
   H2O + L-Glutamine + ATP + Xanthosine 5'-phosphate → Diphosphate + 2 H+ + L-Glutamate + AMP + GMP  (cytoplasm)
   Genes: PAS_chr1-3_0191

50. Aminoacid composition mmol/g) (PROTEINS)
   0.803 L-Glutamine + 0.803 L-Glutamate + 0.068 L-Methionine + 0.56 L-Serine + 0.932 L-Alanine + 0.389 L-Aspartate + 0.618 Glycine + 0.389 L-Asparagine + 0.609 L-Arginine + 0.114 Ornithine + 0.124 L-Tryptophan + 0.275 L-Phenylalanine + 0.563 L-Lysine + 0.189 L-Tyrosine + 0.515 L-Threonine + 0.013 L-Cysteine + 0.616 L-Leucine + 0.162 L-Histidine + 0.507 L-Valine + 0.331 L-Proline + 0.387 L-Isoleucine → Protein  (cytoplasm)

51. Fab protein (fabAA)
   30.6 H2O + 0.336 L-Glutamine + 0.372 L-Glutamate + 39.873 ATP + 0.053 L-Methionine + 1.168 L-Serine + 0.495 L-Alanine + 0.407 L-Aspartate + 0.637 Glycine + 0.248 L-Asparagine + 0.336 L-Arginine + 0.124 L-Tryptophan + 0.389 L-Phenylalanine + 0.513 L-Lysine + 0.283 L-Tyrosine + 0.903 L-Threonine + 0.23 L-Cysteine + 0.726 L-Leucine + 0.177 L-Histidine + 0.867 L-Valine + 0.743 L-Proline + 0.265 L-Isoleucine → 39.873 H+ + 39.873 Phosphate + 39.873 ADP + fabAA  (cytoplasm)

52. Aminoacid compositionmu 0.05 (mmol/g) (PROTEINSglycmet05)
   0.619 L-Glutamine + 0.619 L-Glutamate + 0.018 L-Methionine + 0.578 L-Serine + 0.777 L-Alanine + 0.447 L-Aspartate + 0.714 Glycine + 0.447 L-Asparagine + 0.678 L-Arginine + 0.09 L-Tryptophan + 0.307 L-Phenylalanine + 0.596 L-Lysine + 0.235 L-Tyrosine + 0.587 L-Threonine + 0.036 L-Cysteine + 0.66 L-Leucine + 0.208 L-Histidine + 0.515 L-Valine + 0.461 L-Proline + 0.407 L-Isoleucine → Protein  (cytoplasm) Closed in the default model.

53. Aminoacid compositionmu 0.16 (mmol/g) (PROTEINSglycmet16)
   0.718 L-Glutamine + 0.718 L-Glutamate + 0.001 L-Methionine + 0.572 L-Serine + 0.927 L-Alanine + 0.413 L-Aspartate + 0.681 Glycine + 0.413 L-Asparagine + 0.681 L-Arginine + 0.091 L-Tryptophan + 0.291 L-Phenylalanine + 0.627 L-Lysine + 0.191 L-Tyrosine + 0.554 L-Threonine + 0.009 L-Cysteine + 0.627 L-Leucine + 0.191 L-Histidine + 0.5 L-Valine + 0.418 L-Proline + 0.4 L-Isoleucine → Protein  (cytoplasm) Closed in the default model.

54. ROL protein (rolAA)
   30.062 H2O + 0.44 L-Glutamine + 0.305 L-Glutamate + 39.172 ATP + 0.034 L-Methionine + 0.813 L-Serine + 0.508 L-Alanine + 0.44 L-Aspartate + 0.711 Glycine + 0.373 L-Asparagine + 0.305 L-Arginine + 0.102 L-Tryptophan + 0.508 L-Phenylalanine + 0.508 L-Lysine + 0.406 L-Tyrosine + 0.745 L-Threonine + 0.203 L-Cysteine + 0.576 L-Leucine + 0.203 L-Histidine + 0.88 L-Valine + 0.508 L-Proline + 0.542 L-Isoleucine → 39.172 H+ + 39.172 Phosphate + 39.172 ADP + rolAA  (cytoplasm) Closed in the default model.

55. Aminoacid composition (mmol/g) - Glycerol (PROTEINS_glyc)
   0.7272 L-Glutamine + 0.7272 L-Glutamate + 0.0749 L-Methionine + 0.6103 L-Serine + 0.8071 L-Alanine + 0.4495 L-Aspartate + 0.5811 Glycine + 0.4495 L-Asparagine + 0.4967 L-Arginine + 0.097 L-Tryptophan + 0.2932 L-Phenylalanine + 0.6166 L-Lysine + 0.2054 L-Tyrosine + 0.6189 L-Threonine + 0.032 L-Cysteine + 0.6606 L-Leucine + 0.1909 L-Histidine + 0.5404 L-Valine + 0.4063 L-Proline + 0.4094 L-Isoleucine → Protein  (cytoplasm) Closed in the default model.

56. Aminoacid composition (mmol/g) - Methanol (PROTEINS_meoh)
   0.6083 L-Glutamine + 0.6083 L-Glutamate + 0.0892 L-Methionine + 0.5668 L-Serine + 0.7674 L-Alanine + 0.5356 L-Aspartate + 0.6344 Glycine + 0.5356 L-Asparagine + 0.5053 L-Arginine + 0.081 L-Tryptophan + 0.3099 L-Phenylalanine + 0.6194 L-Lysine + 0.2376 L-Tyrosine + 0.5692 L-Threonine + 0.0357 L-Cysteine + 0.6906 L-Leucine + 0.2242 L-Histidine + 0.5356 L-Valine + 0.4001 L-Proline + 0.4333 L-Isoleucine → Protein  (cytoplasm) Closed in the default model.

57. O-Phospho-4-hydroxy-L-threonine:2-oxoglutarate aminotransferase (OHPBAT_no_1_fwd)
   L-Glutamate + 2-Oxo-3-hydroxy-4-phosphobutanoate → 2-Oxoglutarate + O-Phospho-4-hydroxy-L-threonine  (cytoplasm)
   Genes: PAS_chr3_0566

58. O-Phospho-4-hydroxy-L-threonine:2-oxoglutarate aminotransferase (OHPBAT_no_1_rvs)
   2-Oxoglutarate + O-Phospho-4-hydroxy-L-threonine → L-Glutamate + 2-Oxo-3-hydroxy-4-phosphobutanoate  (cytoplasm)
   Genes: PAS_chr3_0566

59. tryptophan transaminase (TRPTA_no_1_rvs)
   L-Glutamate + Indolepyruvate → 2-Oxoglutarate + L-Tryptophan  (cytoplasm)
   Genes: PAS_chr1-4_0608

60. tryptophan transaminase (TRPTA_no_1_fwd)
   2-Oxoglutarate + L-Tryptophan → L-Glutamate + Indolepyruvate  (cytoplasm)
   Genes: PAS_chr1-4_0608

61. tryptophan transaminase (TRPTA_no_2_rvs)
   L-Glutamate + Indolepyruvate → 2-Oxoglutarate + L-Tryptophan  (cytoplasm)
   Genes: PAS_chr4_0147

62. tryptophan transaminase (TRPTA_no_2_fwd)
   2-Oxoglutarate + L-Tryptophan → L-Glutamate + Indolepyruvate  (cytoplasm)
   Genes: PAS_chr4_0147

63. 2-aminoadipate transaminase (AATA_no_1_fwd)
   L-Glutamate + 2-Oxoadipate → 2-Oxoglutarate + L-2-Aminoadipate  (cytoplasm)
   Genes: PAS_chr1-4_0608

64. L-aminoadipate-semialdehyde dehydrogenase (NADH) (AASAD2_no_1_fwd)
   H+ + ATP + NADH + L-2-Aminoadipate → Diphosphate + NAD+ + AMP + L-2-Aminoadipate 6-semialdehyde  (cytoplasm)
   Genes: PAS_chr1-4_0153

65. L-aminoadipate-semialdehyde dehydrogenase (NADH) (AASAD3_no_1_fwd)
   H2O + NAD+ + L-2-Aminoadipate 6-semialdehyde → 2 H+ + NADH + L-2-Aminoadipate  (cytoplasm)
   Genes: PAS_chr1-4_0153

66. L-aminoadipate-semialdehyde dehydrogenase (NADPH) (AASAD1_no_1_fwd)
   H+ + ATP + NADPH + L-2-Aminoadipate → Diphosphate + AMP + NADP + L-2-Aminoadipate 6-semialdehyde  (cytoplasm)
   Genes: PAS_chr1-4_0153

67. saccharopine dehydrogenase (NADP, L-glutamate forming) (SACCD1_no_1_fwd)
   H+ + L-Glutamate + NADPH + L-2-Aminoadipate 6-semialdehyde → H2O + NADP + L-Saccharopine  (cytoplasm)
   Genes: PAS_chr3_0528

68. saccharopine dehydrogenase (NADP, L-glutamate forming) (SACCD1_no_1_rvs)
   H2O + NADP + L-Saccharopine → H+ + L-Glutamate + NADPH + L-2-Aminoadipate 6-semialdehyde  (cytoplasm)
   Genes: PAS_chr3_0528

69. L-alanine transaminase (ALATA_L_no_1_rvs)
   L-Glutamate + Pyruvate → 2-Oxoglutarate + L-Alanine  (cytoplasm)
   Genes: PAS_chr3_0482

70. 3-sulfino-alanine transaminase (irreversible) (3SALATAi_no_1_fwd)
   2-Oxoglutarate + 3-Sulfino-L-alanine → L-Glutamate + 3-Sulfinylpyruvate  (cytoplasm)
   Genes: PAS_chr1-1_0200

71. aspartate transaminase (ASPTA_no_1_rvs)
   L-Glutamate + Oxaloacetate → 2-Oxoglutarate + L-Aspartate  (cytoplasm)
   Genes: PAS_chr4_0974

72. 3-sulfino-alanine transaminase (irreversible) (3SALATAi_no_2_fwd)
   2-Oxoglutarate + 3-Sulfino-L-alanine → L-Glutamate + 3-Sulfinylpyruvate  (cytoplasm)
   Genes: PAS_chr4_0974

73. dihydrofolate synthase (DHFS_no_1_fwd)
   L-Glutamate + ATP + Dihydropteroate → H+ + Phosphate + ADP + 7,8-Dihydrofolate  (cytoplasm)
   Genes: PAS_chr1-4_0009

74. dihydrofolate reductase (irreversible) (DHFRi_no_1_fwd)
   H+ + NADPH + 7,8-Dihydrofolate → NADP + Tetrahydrofolate  (cytoplasm)
   Genes: PAS_chr1-4_0697

75. formate-tetrahydrofolate ligase (FTHFLi_no_1_fwd)
   ATP + Formate + Tetrahydrofolate → Phosphate + ADP + 10-Formyltetrahydrofolate  (cytoplasm)
   Genes: PAS_chr1-4_0632

76. phosphoribosylglycinamide formyltransferase, irreversible (GARFTi_no_1_fwd)
   10-Formyltetrahydrofolate + N1-(5-Phospho-D-ribosyl)glycinamide → H+ + Tetrahydrofolate + N2-Formyl-N1-(5-phospho-D-ribosyl)glycinamide  (cytoplasm)
   Genes: PAS_chr2-1_0121

77. phosphoribosylformylglycinamidine synthase (PRFGS_no_1_fwd)
   H2O + L-Glutamine + ATP + N2-Formyl-N1-(5-phospho-D-ribosyl)glycinamide → H+ + Phosphate + L-Glutamate + ADP + 2-(Formamido)-N1-(5-phospho-D-ribosyl)acetamidine  (cytoplasm)
   Genes: PAS_chr1-4_0551

78. phosphoribosylaminoimidazole synthase (PRAIS_no_1_fwd)
   ATP + 2-(Formamido)-N1-(5-phospho-D-ribosyl)acetamidine → Phosphate + ADP + 5-amino-1-(5-phospho-D-ribosyl)imidazole  (cytoplasm)
   Genes: PAS_chr2-1_0121

79. phosphoribosylaminoimidazole carboxylase (AIRCr_no_1_fwd)
   CO2 + 5-amino-1-(5-phospho-D-ribosyl)imidazole → H+ + 5-amino-1-(5-phospho-D-ribosyl)imidazole-4-carboxylate  (cytoplasm)
   Genes: PAS_chr3_0085

80. phosphoribosylaminoimidazole carboxylase (AIRCr_no_1_rvs)
   H+ + 5-amino-1-(5-phospho-D-ribosyl)imidazole-4-carboxylate → CO2 + 5-amino-1-(5-phospho-D-ribosyl)imidazole  (cytoplasm)
   Genes: PAS_chr3_0085

81. phosphoribosylaminoimidazolesuccinocarboxamide synthase (PRASCS_no_1_fwd)
   ATP + L-Aspartate + 5-amino-1-(5-phospho-D-ribosyl)imidazole-4-carboxylate → 2 H+ + Phosphate + ADP + (S)-2-[5-Amino-1-(5-phospho-D-ribosyl)imidazole-4-carboxamido]succinate  (cytoplasm)
   Genes: PAS_chr1-4_0450

82. adenylosuccinate lyase (ADSL2r_no_1_fwd)
   (S)-2-[5-Amino-1-(5-phospho-D-ribosyl)imidazole-4-carboxamido]succinate → Fumarate + 5-Amino-1-(5-Phospho-D-ribosyl)imidazole-4-carboxamide  (cytoplasm)
   Genes: PAS_chr2-2_0329

83. adenylosuccinate lyase (ADSL2r_no_1_rvs)
   Fumarate + 5-Amino-1-(5-Phospho-D-ribosyl)imidazole-4-carboxamide → (S)-2-[5-Amino-1-(5-phospho-D-ribosyl)imidazole-4-carboxamido]succinate  (cytoplasm)
   Genes: PAS_chr2-2_0329

84. phosphoribosylaminoimidazolesuccinocarboxamide synthase (PRASCS_no_1_rvs)
   2 H+ + Phosphate + ADP + (S)-2-[5-Amino-1-(5-phospho-D-ribosyl)imidazole-4-carboxamido]succinate → ATP + L-Aspartate + 5-amino-1-(5-phospho-D-ribosyl)imidazole-4-carboxylate  (cytoplasm)
   Genes: PAS_chr1-4_0450

85. L-aspartate oxidase (ASPO1_no_1_fwd)
   H2O + Oxygen + L-Aspartate → Ammonium + H2O2 + Oxaloacetate  (cytoplasm)
   Genes: PAS_chr3_0406

86. malate dehydrogenase (MDH_no_1_rvs)
   H+ + NADH + Oxaloacetate → NAD+ + L-Malate  (cytoplasm)
   Genes: PAS_chr4_0815

87. malic enzyme (NAD) (ME1_no_1_fwd)
   NAD+ + L-Malate → CO2 + NADH + Pyruvate  (cytoplasm)
   Genes: PAS_chr3_0181

88. D-citramalate synthase (CITMALS)
   H2O + Pyruvate + Acetyl-CoA → H+ + CoA + (R)-2-Methylmalate  (cytoplasm) Closed in the default model.

89. (R)-2-Methylmalate hydro-lyase (CITCONH)
   (R)-2-Methylmalate → H2O + Citraconate  (cytoplasm)

90. 3-isopropylmalate/(R)-2-methylmalate dehydratase (E3MMALH)
   H2O + Citraconate → D-erythro-3-Methylmalate  (cytoplasm)

91. (2R,3S)-3-methylmalate:NAD+ oxidoreductase (E3MMALOR_no_1_fwd)
   NAD+ + D-erythro-3-Methylmalate → CO2 + NADH + 2-Oxobutanoate  (cytoplasm)
   Genes: PAS_chr3_0039

92. L-phenylalanine:pyruvate aminotransferase (PHEPYRAT_no_1_fwd)
   Pyruvate + L-Phenylalanine → L-Alanine + Phenylpyruvate  (cytoplasm)
   Genes: PAS_chr4_0147

93. L-phenylalanine:pyruvate aminotransferase (PHEPYRAT_no_1_rvs)
   L-Alanine + Phenylpyruvate → Pyruvate + L-Phenylalanine  (cytoplasm)
   Genes: PAS_chr4_0147

94. L-phenylalanine:pyruvate aminotransferase (PHEPYRAT_no_2_fwd)
   Pyruvate + L-Phenylalanine → L-Alanine + Phenylpyruvate  (cytoplasm)
   Genes: PAS_chr1-1_0200

95. L-phenylalanine:pyruvate aminotransferase (PHEPYRAT_no_2_rvs)
   L-Alanine + Phenylpyruvate → Pyruvate + L-Phenylalanine  (cytoplasm)
   Genes: PAS_chr1-1_0200

96. L-phenylalanine:pyruvate aminotransferase (PHEPYRAT_no_3_fwd)
   Pyruvate + L-Phenylalanine → L-Alanine + Phenylpyruvate  (cytoplasm)
   Genes: PAS_chr1-4_0608

97. L-phenylalanine:pyruvate aminotransferase (PHEPYRAT_no_3_rvs)
   L-Alanine + Phenylpyruvate → Pyruvate + L-Phenylalanine  (cytoplasm)
   Genes: PAS_chr1-4_0608

98. L-phenylalanine:pyruvate aminotransferase (PHEPYRAT_no_4_fwd)
   Pyruvate + L-Phenylalanine → L-Alanine + Phenylpyruvate  (cytoplasm)
   Genes: PAS_chr2-1_0684

99. L-phenylalanine:pyruvate aminotransferase (PHEPYRAT_no_4_rvs)
   L-Alanine + Phenylpyruvate → Pyruvate + L-Phenylalanine  (cytoplasm)
   Genes: PAS_chr2-1_0684

100. L-phenylalanine:pyruvate aminotransferase (PHEPYRAT_no_5_fwd)
   Pyruvate + L-Phenylalanine → L-Alanine + Phenylpyruvate  (cytoplasm)
   Genes: PAS_chr4_0974

101. L-phenylalanine:pyruvate aminotransferase (PHEPYRAT_no_5_rvs)
   L-Alanine + Phenylpyruvate → Pyruvate + L-Phenylalanine  (cytoplasm)
   Genes: PAS_chr4_0974

102. phenylalanine transaminase (PHETA1_no_1_fwd)
   2-Oxoglutarate + L-Phenylalanine → L-Glutamate + Phenylpyruvate  (cytoplasm)
   Genes: PAS_chr1-4_0608

103. dihydrofolate synthase (DHFS_no_2_fwd)
   L-Glutamate + ATP + Dihydropteroate → H+ + Phosphate + ADP + 7,8-Dihydrofolate  (cytoplasm)
   Genes: PAS_chr4_0196

104. glutamine synthetase (GLNS_no_1_fwd)
   Ammonium + L-Glutamate + ATP → H+ + Phosphate + L-Glutamine + ADP  (cytoplasm)
   Genes: PAS_chr4_0785

105. pyridoxal 5'-phosphate synthase (glutamine hydrolysing) (PYDXS_no_1_fwd)
   L-Glutamine + Glyceraldehyde 3-phosphate + D-Ribulose 5-phosphate → 3 H2O + H+ + Phosphate + L-Glutamate + Pyridoxal 5'-phosphate  (cytoplasm)
   Genes: PAS_chr1-4_0392

106. glutamate 5-kinase (GLU5K_no_1_fwd)
   L-Glutamate + ATP → ADP + L-Glutamate 5-phosphate  (cytoplasm)
   Genes: PAS_chr3_0294

107. glutamate-5-semialdehyde dehydrogenase (G5SD2_no_1_fwd)
   H+ + NADH + L-Glutamate 5-phosphate → Phosphate + NAD+ + L-Glutamate 5-semialdehyde  (cytoplasm)
   Genes: PAS_chr4_0665

108. L-glutamate 5-semialdehyde dehydratase, reversible (G5SADr)
   L-Glutamate 5-semialdehyde ⇌ H2O + H+ + 1-Pyrroline-5-carboxylate  (cytoplasm)

109. pyrroline-5-carboxylate reductase (P5CR_no_1_fwd)
   2 H+ + NADPH + 1-Pyrroline-5-carboxylate → NADP + L-Proline  (cytoplasm)
   Genes: PAS_chr4_0398

110. Prolyl-tRNA synthetase (PROTRS_no_1_fwd)
   ATP + L-Proline + tRNA(Pro) → Diphosphate + AMP + L-Prolyl-tRNA(Pro)  (cytoplasm)
   Genes: PAS_chr2-2_0209

111. r_AT250_GQ_6803479_peptide_translation
   946 H2O + 473 ATP + 473 GTP + 3 L-Tyrosyl-tRNA(Tyr) + 22 L-Alanyl-tRNA(Ala) + 5 L-Arginyl-tRNA(Arg) + 5 L-Asparaginyl-tRNA(Asn) + 4 L-Cysteinyl-tRNA(Cys) + 7 L-Glutaminyl-tRNA(Gln) + 21 Glycyl-tRNA(Gly) + 7 L-Histidyl-tRNA(His) + 12 L-Isoleucyl-tRNA(Ile) + 19 L-Leucyl-tRNA(Leu) + 20 L-Lysine-tRNA (Lys) + 12 L-Methionyl-tRNA (Met) + 11 L-Phenylalanyl-tRNA(Phe) + 14 L-Prolyl-tRNA(Pro) + 10 L-Seryl-tRNA(Ser) + 10 L-Threonyl-tRNA(Thr) + 2 L-Tryptophanyl-tRNA(Trp) + 22 L-Valyl-tRNA(Val) + 19 L-Aspartyl-tRNA(Asp) + 11 L-Glutamyl-tRNA(Glu) → 946 H+ + 946 Phosphate + 473 ADP + 473 GDP + 3 tRNA(Tyr) + 22 tRNA(Ala) + 5 tRNA(Arg) + 5 tRNA(Asn) + 4 tRNA(Cys) + 7 tRNA(Gln) + 21 tRNA(Gly) + 7 tRNA(His) + 12 tRNA(Ile) + 19 tRNA(Leu) + 20 tRNA(Lys) + 12 tRNA(Met) + 11 tRNA(Phe) + 14 tRNA(Pro) + 10 tRNA(Ser) + 10 tRNA(Thr) + 2 tRNA(Trp) + 22 tRNA(Val) + 19 tRNA(Asp) + 11 tRNA (Glu) + AT250_GQ_6803479_peptide  (cytoplasm)

112. AT250_GQ_6803479 folding into c (AT250_GQ_6803479_folding_c)
   AT250_GQ_6803479_peptide → AT250_GQ_6803479_folding  (cytoplasm)

113. RPE_no_1_fwd_complex_formation
   AT250_GQ_6803479_folding → RPE_no_1_fwd_complex  (cytoplasm)

114. RPE_no_1_rvs_complex_formation
   AT250_GQ_6803479_folding → RPE_no_1_rvs_complex  (cytoplasm)

115. AT250_GQ_6803479 Misfolding (AT250_GQ_6803479_misfold_c)
   AT250_GQ_6803479_folding → AT250_GQ_6803479_misfolding  (cytoplasm)

116. AT250_GQ_6803479 Misfolding (AT250_GQ_6803479_degradation_misfolding_c)
   AT250_GQ_6803479_misfolding → AT250_GQ_6803479_subunit  (cytoplasm)

117. r_AT250_GQ_6803479_subunit_degradation
   305 H2O + 305 ATP + AT250_GQ_6803479_subunit → 305 H+ + 305 Phosphate + 7 L-Glutamine + 11 L-Glutamate + 305 ADP + 12 L-Methionine + 10 L-Serine + 22 L-Alanine + 19 L-Aspartate + 21 Glycine + 5 L-Asparagine + 5 L-Arginine + 2 L-Tryptophan + 11 L-Phenylalanine + 20 L-Lysine + 3 L-Tyrosine + 10 L-Threonine + 4 L-Cysteine + 19 L-Leucine + 7 L-Histidine + 22 L-Valine + 14 L-Proline + 12 L-Isoleucine  (cytoplasm)

118. L-tyrosine:pyruvate aminotransferase (TYRPYRAT_no_1_rvs)
   L-Alanine + 3-(4-Hydroxyphenyl)pyruvate → Pyruvate + L-Tyrosine  (cytoplasm)
   Genes: PAS_chr4_0147

119. L-tyrosine:pyruvate aminotransferase (TYRPYRAT_no_1_fwd)
   Pyruvate + L-Tyrosine → L-Alanine + 3-(4-Hydroxyphenyl)pyruvate  (cytoplasm)
   Genes: PAS_chr4_0147

120. L-tyrosine:pyruvate aminotransferase (TYRPYRAT_no_2_rvs)
   L-Alanine + 3-(4-Hydroxyphenyl)pyruvate → Pyruvate + L-Tyrosine  (cytoplasm)
   Genes: PAS_chr1-1_0200

121. L-tyrosine:pyruvate aminotransferase (TYRPYRAT_no_2_fwd)
   Pyruvate + L-Tyrosine → L-Alanine + 3-(4-Hydroxyphenyl)pyruvate  (cytoplasm)
   Genes: PAS_chr1-1_0200

122. L-tyrosine:pyruvate aminotransferase (TYRPYRAT_no_3_rvs)
   L-Alanine + 3-(4-Hydroxyphenyl)pyruvate → Pyruvate + L-Tyrosine  (cytoplasm)
   Genes: PAS_chr1-4_0608

123. L-tyrosine:pyruvate aminotransferase (TYRPYRAT_no_3_fwd)
   Pyruvate + L-Tyrosine → L-Alanine + 3-(4-Hydroxyphenyl)pyruvate  (cytoplasm)
   Genes: PAS_chr1-4_0608

124. L-tyrosine:pyruvate aminotransferase (TYRPYRAT_no_4_rvs)
   L-Alanine + 3-(4-Hydroxyphenyl)pyruvate → Pyruvate + L-Tyrosine  (cytoplasm)
   Genes: PAS_chr2-1_0684

125. L-tyrosine:pyruvate aminotransferase (TYRPYRAT_no_4_fwd)
   Pyruvate + L-Tyrosine → L-Alanine + 3-(4-Hydroxyphenyl)pyruvate  (cytoplasm)
   Genes: PAS_chr2-1_0684

126. L-tyrosine:pyruvate aminotransferase (TYRPYRAT_no_5_rvs)
   L-Alanine + 3-(4-Hydroxyphenyl)pyruvate → Pyruvate + L-Tyrosine  (cytoplasm)
   Genes: PAS_chr4_0974

127. L-tyrosine:pyruvate aminotransferase (TYRPYRAT_no_5_fwd)
   Pyruvate + L-Tyrosine → L-Alanine + 3-(4-Hydroxyphenyl)pyruvate  (cytoplasm)
   Genes: PAS_chr4_0974

128. 4-Hydroxyphenylpyruvate:oxygen oxidoreductase (34HPPOR_no_1_fwd)
   Oxygen + 3-(4-Hydroxyphenyl)pyruvate → CO2 + Homogentisate  (cytoplasm)
   Genes: PAS_chr4_0335

129. tyrosine transaminase, irreversible (TYRTAi_no_1_fwd)
   L-Glutamate + 3-(4-Hydroxyphenyl)pyruvate → 2-Oxoglutarate + L-Tyrosine  (cytoplasm)
   Genes: PAS_chr1-4_0608

130. beta-alanine:2-oxoglutarate aminotransferase (APAT2r_no_1_fwd)
   2-Oxoglutarate + beta-Alanine → L-Glutamate + 3-Oxopropanoate  (cytoplasm)
   Genes: PAS_chr2-1_0107

131. gamma-glutamylcysteine synthetase (GLUCYS_no_1_fwd)
   L-Glutamate + ATP + L-Cysteine → H+ + Phosphate + ADP + gamma-L-Glutamyl-L-cysteine  (cytoplasm)
   Genes: PAS_chr1-1_0184

132. gamma-glutamylcyclotransferase (GGLUCTC)
   gamma-L-Glutamyl-L-cysteine ⇌ 5-Oxoproline + L-Cysteine  (cytoplasm)

133. 5-Oxoproline amidohydrolase (ATP-hydrolysing) (ir) (OPAHir_no_1_fwd)
   2 H2O + ATP + 5-Oxoproline → H+ + Phosphate + L-Glutamate + ADP  (cytoplasm)
   Genes: PAS_chr2-2_0423

134. Glutamate Decarboxylase (GLUDC_no_1_fwd)
   H+ + L-Glutamate → CO2 + 4-Aminobutanoate  (cytoplasm)
   Genes: PAS_chr3_0965

135. 4-aminobutyrate transaminase (ABTA_no_1_fwd)
   2-Oxoglutarate + 4-Aminobutanoate → L-Glutamate + Succinate semialdehyde  (cytoplasm)
   Genes: PAS_chr4_0677

136. Glutamate Decarboxylase (GLUDC_no_2_fwd)
   H+ + L-Glutamate → CO2 + 4-Aminobutanoate  (cytoplasm)
   Genes: PAS_chr2-1_0343

137. 4-aminobutyrate transaminase (ABTA_no_2_fwd)
   2-Oxoglutarate + 4-Aminobutanoate → L-Glutamate + Succinate semialdehyde  (cytoplasm)
   Genes: PAS_chr2-1_0107

138. glutamate dehydrogenase (NAD) (GLUDxi_no_1_fwd)
   H2O + L-Glutamate + NAD+ → H+ + Ammonium + 2-Oxoglutarate + NADH  (cytoplasm)
   Genes: PAS_chr2-1_0311

139. beta-alanine:2-oxoglutarate aminotransferase (APAT2r_no_2_fwd)
   2-Oxoglutarate + beta-Alanine → L-Glutamate + 3-Oxopropanoate  (cytoplasm)
   Genes: PAS_chr4_0677

140. Glutamyl-tRNA synthetase (GLUTRS_no_1_fwd)
   L-Glutamate + ATP + tRNA (Glu) → Diphosphate + AMP + L-Glutamyl-tRNA(Glu)  (cytoplasm)
   Genes: PAS_chr1-4_0598

141. r_AT250_GQ_6803809_peptide_translation
   1258 H2O + 629 ATP + 629 GTP + 6 L-Tyrosyl-tRNA(Tyr) + 31 L-Alanyl-tRNA(Ala) + 11 L-Arginyl-tRNA(Arg) + 11 L-Asparaginyl-tRNA(Asn) + 4 L-Cysteinyl-tRNA(Cys) + 5 L-Glutaminyl-tRNA(Gln) + 21 Glycyl-tRNA(Gly) + 13 L-Histidyl-tRNA(His) + 19 L-Isoleucyl-tRNA(Ile) + 27 L-Leucyl-tRNA(Leu) + 17 L-Lysine-tRNA (Lys) + 7 L-Methionyl-tRNA (Met) + 17 L-Phenylalanyl-tRNA(Phe) + 18 L-Prolyl-tRNA(Pro) + 25 L-Seryl-tRNA(Ser) + 23 L-Threonyl-tRNA(Thr) + 3 L-Tryptophanyl-tRNA(Trp) + 22 L-Valyl-tRNA(Val) + 15 L-Aspartyl-tRNA(Asp) + 19 L-Glutamyl-tRNA(Glu) → 1258 H+ + 1258 Phosphate + 629 ADP + 629 GDP + 6 tRNA(Tyr) + 31 tRNA(Ala) + 11 tRNA(Arg) + 11 tRNA(Asn) + 4 tRNA(Cys) + 5 tRNA(Gln) + 21 tRNA(Gly) + 13 tRNA(His) + 19 tRNA(Ile) + 27 tRNA(Leu) + 17 tRNA(Lys) + 7 tRNA(Met) + 17 tRNA(Phe) + 18 tRNA(Pro) + 25 tRNA(Ser) + 23 tRNA(Thr) + 3 tRNA(Trp) + 22 tRNA(Val) + 15 tRNA(Asp) + 19 tRNA (Glu) + AT250_GQ_6803809_peptide  (cytoplasm)

142. AT250_GQ_6803809 folding into c (AT250_GQ_6803809_folding_c)
   AT250_GQ_6803809_peptide → AT250_GQ_6803809_folding  (cytoplasm)

143. MTAP_no_1_fwd_complex_formation
   AT250_GQ_6803809_folding → MTAP_no_1_fwd_complex  (cytoplasm)

144. AT250_GQ_6803809 Misfolding (AT250_GQ_6803809_misfold_c)
   AT250_GQ_6803809_folding → AT250_GQ_6803809_misfolding  (cytoplasm)

145. AT250_GQ_6803809 Misfolding (AT250_GQ_6803809_degradation_misfolding_c)
   AT250_GQ_6803809_misfolding → AT250_GQ_6803809_subunit  (cytoplasm)

146. r_AT250_GQ_6803809_subunit_degradation
   406 H2O + 406 ATP + AT250_GQ_6803809_subunit → 406 H+ + 406 Phosphate + 5 L-Glutamine + 19 L-Glutamate + 406 ADP + 7 L-Methionine + 25 L-Serine + 31 L-Alanine + 15 L-Aspartate + 21 Glycine + 11 L-Asparagine + 11 L-Arginine + 3 L-Tryptophan + 17 L-Phenylalanine + 17 L-Lysine + 6 L-Tyrosine + 23 L-Threonine + 4 L-Cysteine + 27 L-Leucine + 13 L-Histidine + 22 L-Valine + 18 L-Proline + 19 L-Isoleucine  (cytoplasm)

147. g-glutamyltransferase (GTMLT_no_1_fwd)
   Reduced glutathione + L-Alanine → Cys-Gly + 5-L-Glutamyl-L-alanine  (cytoplasm)
   Genes: PAS_chr3_0561

148. alanyl aminopeptidase (cys-gly) (AMPTASECG_no_1_fwd)
   H2O + Cys-Gly → Glycine + L-Cysteine  (cytoplasm)
   Genes: PAS_chr3_0388

149. phosphopantothenate-cysteine ligase (PPNCL2_no_1_fwd)
   CTP + L-Cysteine + D-4'-Phosphopantothenate → Diphosphate + H+ + CMP + N-((R)-4-Phosphopantothenoyl)-L-cysteine  (cytoplasm)
   Genes: PAS_chr2-2_0204

150. phosphopantothenoylcysteine decarboxylase (PPCDC_no_1_fwd)
   H+ + N-((R)-4-Phosphopantothenoyl)-L-cysteine → CO2 + Pantetheine 4'-phosphate  (cytoplasm)
   Genes: PAS_chr2-1_0871

151. pantetheine-phosphate adenylyltransferase (PTPATi_no_1_fwd)
   H+ + ATP + Pantetheine 4'-phosphate → Diphosphate + Dephospho-CoA  (cytoplasm)
   Genes: PAS_chr4_0023

152. dephospho-CoA kinase (DPCOAK_no_1_fwd)
   ATP + Dephospho-CoA → H+ + ADP + CoA  (cytoplasm)
   Genes: PAS_chr4_0477

153. phosphopantothenoylcysteine decarboxylase (PPCDC_no_2_fwd)
   H+ + N-((R)-4-Phosphopantothenoyl)-L-cysteine → CO2 + Pantetheine 4'-phosphate  (cytoplasm)
   Genes: PAS_chr3_1031

154. thiazole phosphate synthesis (xylulose 5-phosphate), yeast-specific (THZPSN1_PP_no_1_fwd)
   H+ + Glycine + L-Cysteine + O-Acetyl-L-homoserine + D-Xylulose 5-phosphate → 3 H2O + CO2 + Ammonium + Pyruvate + Acetate + 4-Aminobutanoate + 4-Methyl-5-(2-phosphoethyl)-thiazole  (cytoplasm)
   Genes: PAS_chr3_0648

155. thiamine-phosphate diphosphorylase (TMPPP_no_1_fwd)
   H+ + 4-Methyl-5-(2-phosphoethyl)-thiazole + 2-Methyl-4-amino-5-hydroxymethylpyrimidine diphosphate → Diphosphate + Thiamin monophosphate  (cytoplasm)
   Genes: PAS_chr4_0065

156. thiamine-phosphate kinase (MPK)
   ATP + Thiamin monophosphate ⇌ ADP + Thiamine diphosphate  (cytoplasm)

157. thiamine-diphosphate kinase (TMDPPK_no_1_fwd)
   ATP + Thiamine diphosphate → ADP + Thiamin triphosphate  (cytoplasm)
   Genes: PAS_chr3_0052

158. thiamine-phosphate diphosphorylase (TMPPP_no_2_fwd)
   H+ + 4-Methyl-5-(2-phosphoethyl)-thiazole + 2-Methyl-4-amino-5-hydroxymethylpyrimidine diphosphate → Diphosphate + Thiamin monophosphate  (cytoplasm)
   Genes: PAS_chr3_0843

159. Transferases (IND3ACS)
   Acetate + Indole → 2 H+ + Indole-3-acetate  (cytoplasm) Closed in the default model.

160. acetyl-CoA synthetase (ACS_no_1_fwd)
   ATP + CoA + Acetate → Diphosphate + AMP + Acetyl-CoA  (cytoplasm)
   Genes: PAS_chr3_0403

161. Acetyl-CoA:alcohol O-acetyltransferase (ACOHT)
   Acetyl-CoA + Ethanol → CoA + ethylacetate  (cytoplasm)

162. Ethyl acetate-hydrolyzing esterase (ACHLE3_no_1_fwd)
   H2O + ethylacetate → H+ + Acetate + Ethanol  (cytoplasm)
   Genes: PAS_chr4_0922

163. acetyl-CoA synthetase (ACS_no_2_fwd)
   ATP + CoA + Acetate → Diphosphate + AMP + Acetyl-CoA  (cytoplasm)
   Genes: PAS_chr2-1_0767

164. Alcohol Acetyltransferase (2-methylbutanol) (AC2MBTOHT)
   Acetyl-CoA + 2-methyl-1-butanol → CoA + 2-methylbutyl acetate  (cytoplasm)

165. Alcohol Acetyltransferase (Phenylethanol alcohol) (AC2PHETOHT)
   Acetyl-CoA + 2-Phenylethanol → CoA + Phenethyl acetate  (cytoplasm)

166. Isoamyl acetate-hydrolyzing esterase (ACIAMOHT)
   Acetyl-CoA + Isoamyl alcohol → CoA + Isoamyl acetate  (cytoplasm)

167. Isoamyl acetate-hydrolyzing esterase (ACHLE1_no_1_fwd)
   H2O + Isoamyl acetate → H+ + Acetate + Isoamyl alcohol  (cytoplasm)
   Genes: PAS_chr4_0922

168. Isobutyl acetate-hydrolyzing esterase (ACIBUTOHT)
   Acetyl-CoA + Isobutyl alcohol → CoA + isobutyl acetate  (cytoplasm)

169. Isobutyl acetate-hydrolyzing esterase (ACHLE2_no_1_fwd)
   H2O + isobutyl acetate → H+ + Acetate + Isobutyl alcohol  (cytoplasm)
   Genes: PAS_chr4_0922

170. Peptide alpha-N-acetyltransferase (pepat_no_1_fwd)
   Acetyl-CoA + Peptide → CoA + Nalpha-Acetylpeptide  (cytoplasm)
   Genes: PAS_chr2-2_0278

171. Peptide alpha-N-acetyltransferase (pepat_no_2_fwd)
   Acetyl-CoA + Peptide → CoA + Nalpha-Acetylpeptide  (cytoplasm)
   Genes: PAS_chr1-1_0373

172. acetyl-CoA hydrolase (ACOAH_no_1_fwd)
   H2O + Acetyl-CoA → H+ + CoA + Acetate  (cytoplasm)
   Genes: PAS_chr3_0253

173. acetyl-CoA C-acetyltransferase (ACACT1_no_1_fwd)
   2 Acetyl-CoA → CoA + Acetoacetyl-CoA  (cytoplasm)
   Genes: PAS_chr1-4_0304

174. Hydroxymethylglutaryl CoA synthase (HMGCOAS_no_1_rvs)
   H2O + Acetyl-CoA + Acetoacetyl-CoA → H+ + CoA + Hydroxymethylglutaryl-CoA  (cytoplasm)
   Genes: PAS_chr2-1_0191

175. Hydroxymethylglutaryl CoA reductase (HMGCOAR_no_1_rvs)
   2 H+ + 2 NADPH + Hydroxymethylglutaryl-CoA → 2 NADP + CoA + (R)-Mevalonate  (cytoplasm)
   Genes: PAS_chr2-2_0230

176. mevalonate kinase (ctp) (MEVK2_no_1_fwd)
   CTP + (R)-Mevalonate → H+ + CDP + (R)-5-Phosphomevalonate  (cytoplasm)
   Genes: PAS_chr1-3_0187

177. phosphomevalonate kinase (PMEVK_no_1_fwd)
   ATP + (R)-5-Phosphomevalonate → ADP + (R)-5-Diphosphomevalonate  (cytoplasm)
   Genes: PAS_chr2-2_0318

178. diphosphomevalonate decarboxylase (DPMVD_no_1_fwd)
   ATP + (R)-5-Diphosphomevalonate → Phosphate + CO2 + ADP + Isopentenyl diphosphate  (cytoplasm)
   Genes: PAS_chr1-4_0003

179. Farnesyl diphosphate:Isopentenyl diphosphate farnesyl cistransferase (DHDPP_no_1_fwd)
   13 Isopentenyl diphosphate + Farnesyl diphosphate → 13 Diphosphate + Dehydrodolichol diphosphate  (cytoplasm)
   Genes: PAS_chr4_0818

180. Dehydrodolichol-PP phosphatase (DEDOLPP_no_1_fwd)
   H2O + Dehydrodolichol diphosphate → Diphosphate + Dehydrodolichol  (cytoplasm)
   Genes: PAS_chr3_0198

181. Dehydrodolichol saturase (DEDOLS_no_1_fwd)
   H+ + NADPH + Dehydrodolichol → NADP + Dolichol  (cytoplasm)
   Genes: PAS_chr1-4_0673

182. Dehydrodolichol saturase (DEDOLS_no_1_rvs)
   NADP + Dolichol → H+ + NADPH + Dehydrodolichol  (cytoplasm)
   Genes: PAS_chr1-4_0673

183. Dolichol kinase (DOLK_no_1_fwd)
   CTP + Dolichol → H+ + CDP + Dolichyl phosphate  (cytoplasm)
   Genes: PAS_chr2-1_0498

184. nucleoside-diphosphatase (CDP) (NDP11_no_1_fwd)
   H2O + CDP → H+ + Phosphate + CMP  (cytoplasm)
   Genes: PAS_chr1-1_0063

185. cytidylate kinase (CMP) (CYTK1_no_1_rvs)
   ADP + CDP → ATP + CMP  (cytoplasm)
   Genes: PAS_chr2-1_0543

186. nucleoside-diphosphate kinase (ATP:CDP) (NDPK3_no_1_fwd)
   ATP + CDP → ADP + CTP  (cytoplasm)
   Genes: PAS_chr2-2_0059

187. nucleoside-triphosphatase (CTP) (NTP5_no_1_fwd)
   H2O + CTP → H+ + Phosphate + CDP  (cytoplasm)
   Genes: PAS_chr1-1_0063

188. ribonucleoside-diphosphate reductase (CDP) (RNDR3_no_1_fwd)
   CDP + Reduced thioredoxin → H2O + dCDP + Oxidized thioredoxin  (cytoplasm)
   Genes: PAS_chr4_0284

189. cytidylate kinase (dCMP) (CYTK2_no_1_rvs)
   ADP + dCDP → ATP + dCMP  (cytoplasm)
   Genes: PAS_chr2-1_0543

190. FAB DNA mmol/g (fabDNA)
   7.819 H2O + 11.077 ATP + 0.763 dAMP + 0.668 dTMP + 1.007 dCMP + 0.819 dGMP → 11.077 H+ + 11.077 Phosphate + 11.077 ADP + fabDNA  (cytoplasm)

191. ROL DNA mmol/g (rolDNA)
   7.838 H2O + 11.104 ATP + 0.754 dAMP + 1.028 dTMP + 0.851 dCMP + 0.633 dGMP → 11.104 H+ + 11.104 Phosphate + 11.104 ADP + rolDNA  (cytoplasm) Closed in the default model.

192. DNA composition (mmol/g) - polymerization (DNA_no_1_fwd)
   0.9565 dAMP + 0.9565 dTMP + 0.6674 dCMP + 0.6674 dGMP → DNA  (cytoplasm)
   Genes: PAS_chr3_0765 and PAS_chr3_0703 and PAS_chr2-1_0868 and PAS_chr2-1_0163 and PAS_chr2-1_0100 and PAS_chr2-1_0697 and PAS_chr2-2_0349 and PAS_chr1-4_0703 and PAS_chr4_0229 and PAS_chr1-3_0083

193. DNA composition (mmol/g) - polymerization (DNA_no_2_fwd)
   0.9565 dAMP + 0.9565 dTMP + 0.6674 dCMP + 0.6674 dGMP → DNA  (cytoplasm)
   Genes: PAS_chr2-1_0395

194. DNA composition (mmol/g) - polymerization (DNA_no_3_fwd)
   0.9565 dAMP + 0.9565 dTMP + 0.6674 dCMP + 0.6674 dGMP → DNA  (cytoplasm)
   Genes: PAS_chr2-1_0500